beta-Alanine metabolism in Streptosporangium roseum DSM 43021
Subsystem of KBase model GCF_000024865.1, a genome-scale metabolic model of Streptosporangium roseum DSM 43021. It holds 6 reactions and 28 genes.
The model file names no subsystems; reactions are grouped by the subsystem or pathway that their identifiers have in BiGG, VMH, KEGG or MetaCyc, so a group may be only a fragment of its pathway.

- NAD + CoA + 3-Oxopropanoate <=> NADH + CO2 + Acetyl-CoA in the cytosol. 3-Oxopropanoate:NAD+ oxidoreductase (decarboxylating, CoA-acetylating) (EC 1.2.1.18, 1.2.1.27), encoded by SROS_RS09415.
- L-Alanine + 3-Oxopropanoate <=> Pyruvate + beta-Alanine in the cytosol. L-Alanine:3-oxopropanoate aminotransferase (EC 2.6.1.18), encoded by SROS_RS07300.
- NADH + 2 H+ + beta-Alanine <=> H2O + NAD + 3-Aminopropanal in the cytosol. 3-aminopropanal:NAD+ oxidoreductase (EC 1.2.1.-, 1.2.1.19, 1.2.1.3), encoded by SROS_RS03740 and SROS_RS28945 and SROS_RS25180 and SROS_RS31905 and SROS_RS03735 and SROS_RS31895 and SROS_RS09470 and SROS_RS36290 and SROS_RS35320 and SROS_RS08095 and SROS_RS32415 and SROS_RS05630 and SROS_RS38405.
- ATP + beta-Alanine + Pantoate => PPi + AMP + 2 H+ + PAN in the cytosol. (R)-Pantoate:beta-alanine ligase (AMP-forming) (EC 6.3.2.1), encoded by SROS_RS44230.
- 3-Hydroxypropanoyl-CoA <=> H2O + Acrylyl-CoA in the cytosol. 3-Hydroxypropionyl-CoA hydro-lyase (EC 4.2.1.116, 4.2.1.17), encoded by SROS_RS19385 and SROS_RS40330 and SROS_RS40660 and SROS_RS04770 and SROS_RS39175 and SROS_RS28780 and SROS_RS11315 and SROS_RS01365 and SROS_RS11520 and SROS_RS07110 and SROS_RS32500.
- L-Aspartate + H+ => CO2 + beta-Alanine in the cytosol. L-aspartate 1-carboxy-lyase (beta-alanine-forming) (EC 4.1.1.11, 4.1.1.15), encoded by SROS_RS44225.

Genes: SROS_RS09415, SROS_RS07300, SROS_RS19385, SROS_RS40330, SROS_RS40660, SROS_RS04770, SROS_RS39175, SROS_RS28780, SROS_RS11315, SROS_RS01365, SROS_RS11520, SROS_RS07110, SROS_RS32500, SROS_RS44225, SROS_RS03740, SROS_RS28945, SROS_RS25180, SROS_RS31905, SROS_RS03735, SROS_RS31895, SROS_RS09470, SROS_RS36290, SROS_RS35320, SROS_RS08095, SROS_RS32415, SROS_RS05630, SROS_RS38405, SROS_RS44230